Path2Models BMID000000140959: Limonene and pinene degradation
Organism: Francisella philomiragia subsp. philomiragia (strain ATCC 25017)
1 reaction and 1 gene.
The model assigns no subsystems; reactions are grouped by the KEGG pathway of their KEGG reaction, so a group may be only a fragment of its pathway. Arrows are two-way because the pipeline did not curate directions.

1. Aldehyde:NAD+ oxidoreductase, EC 1.2.1.3
   H2O + perillyl aldehyde + NAD(+) <=> 2 H(+) + NADH(2-) + perillate  (intracellular)
   Genes: Fphi_1636
   KEGG R06366